AGORA2 Escherichia coli O104 H4 str 11 4623: Inositol phosphate metabolism
Organism: Escherichia coli O104 H4 str 11 4623
11 reactions and 10 genes.

1. 1-Phosphatidyl-1D-Myo-Inositol-3, 4-Bisphosphate 4-Phosphohydrolase, EC 3.1.3.66
   H2O + 1-phosphatidyl-1D-myo-inositol 3,4-bisphosphate(5-) → 1-phosphatidyl-1D-myo-inositol 3-phosphate(3-) + phosphate  (cytosol)
   Genes: EUJG_RS07020

2. Inositol-1, 4, 5-Trisphosphate 3-Kinase
   ATP + 1D-myo-inositol 1,4,5-trisphosphate(6-) → ADP + H+ + 1D-myo-inositol 1,3,4,5-tetrakisphosphate(8-)  (cytosol)
   Genes: EUJG_RS01440 or WP_000570540.1

3. Inositol-1, 3, 4, 5-Trisphosphate 5-Phosphatase
   H2O + 1D-myo-inositol 1,3,4,5-tetrakisphosphate(8-) → 1D-myo-inositol 1,3,4-trisphosphate(6-) + phosphate  (cytosol)
   Genes: WP_000589423.1

4. Inositol-1, 4, 5-Trisphosphate 5-Phosphatase
   H2O + 1D-myo-inositol 1,4,5-trisphosphate(6-) → (1R,2R,3R,4R,5R,6S)-2,3,5,6-tetrahydroxy-4-(phosphonatooxy)cyclohexyl phosphate + phosphate  (cytosol)
   Genes: WP_000589423.1

5. Myo-Inositol 1-Phosphatase, EC 3.1.3.25
   H2O + 1D-myo-inositol 1-phosphate(2-) → myo-inositol + phosphate  (cytosol)
   Genes: EUJG_RS16230

6. Inositol-3, 4-Bisphosphate 4-Phosphatase, EC 3.1.3.66
   H2O + 1D-myo-Inositol 3,4-bisphosphate → 1D-myo-inositol 3-phosphate(2-) + phosphate  (cytosol)
   Genes: EUJG_RS07020

7. Myo-Inositol 3-Phosphatase, EC 3.1.3.25
   H2O + 1D-myo-inositol 3-phosphate(2-) → myo-inositol + phosphate  (cytosol)
   Genes: EUJG_RS16230

8. Myo-Inositol 4-Phosphatase, EC 3.1.3.25
   H2O + 1D-myo-inositol 4-phosphate(2-) → myo-inositol + phosphate  (cytosol)
   Genes: EUJG_RS16230

9. myo-Inositol-hexakisphosphate 6-phosphohydrolase
   H2O + myo-inositol hexakisphosphate(12-) ⇌ myo-inositol 1,3,4,5,6-pentakisphosphate(10-) + phosphate  (cytosol)
   Genes: EUJG_RS06165 or WP_001132955.1

10. Phosphatidylinositol-3,4,5-trisphosphate 3-phosphohydrolase
   H2O + 1-phosphatidyl-1D-myo-inositol 3,4,5-trisphosphate(7-) ⇌ phosphatidylinositol 4,5-bisphosphate + phosphate  (cytosol)
   Genes: WP_000491522.1

11. ATP:1-phosphatidyl-1D-myo-inositol-4-phosphate 5-phosphotransferase
   ATP + 1-phosphatidyl-1D-myo-inositol 4-phosphate(3-) ⇌ ADP + H+ + phosphatidylinositol 4,5-bisphosphate  (cytosol)
   Genes: WP_000193393.1 or WP_000818618.1

Genes: EUJG_RS07020, WP_000589423.1, EUJG_RS01440, WP_000570540.1, EUJG_RS16230, EUJG_RS06165, WP_001132955.1, WP_000491522.1, WP_000193393.1, WP_000818618.1